One subsystem of EMBL GEMs Lactobacillus siliginis DSM 22696, a genome-scale metabolic model of Lactobacillus siliginis DSM 22696: 55 reactions and 34 genes.
The model file names no subsystems; reactions are grouped by the subsystem or pathway that their identifiers have in BiGG, VMH, KEGG or MetaCyc, so a group may be only a fragment of its pathway.

reaction | equation | compartment | EC | gene rule | PMID
5-dehydro-D-gluconate reductase | 5-Dehydro-D-gluconate + H+ + NADPH <-> D-Gluconate + NADP+ | cytosol | 1.1.1.69 | WP_057809574.1 | -
Gluconokinase | ATP + D-Gluconate -> 6-Phospho-D-gluconate + ADP + H+ | cytosol | 2.7.1.12 | WP_057810977.1 | -
Adenosine hydrolase | Adenosine + H2O -> Adenine + D-Ribose | cytosol | 3.2.2.8 | WP_057808404.1 | -
Ribokinase | ATP + D-Ribose -> ADP + H+ + Alpha-D-Ribose 5-phosphate | cytosol | 2.7.1.15 | WP_057809962.1 | -
Phosphopentomutase | Alpha-D-Ribose 1-phosphate <-> Alpha-D-Ribose 5-phosphate | cytosol | 5.4.2, 5.4.2.2, 5.4.2.7 | WP_057809942.1 | -
Ribose 5-phosphate phosphatase | H2O + Alpha-D-Ribose 5-phosphate -> Phosphate + D-Ribose | cytosol | - | WP_057809932.1 | -
N-acetyl-D-mannosamine kinase | N-Acetyl-D-mannosamine + ATP -> N-Acetyl-D-mannosamine 6-phosphate + ADP + H+ | cytosol | 2.7.1.60 | WP_057809202.1 | -
N-acetylmannosamine 6-phosphate epimerase | N-Acetyl-D-mannosamine 6-phosphate <-> N-Acetyl-D-glucosamine 6-phosphate | cytosol | 5.1.3.9 | - | -
N-acetylglucosamine-6-phosphate deacetylase | N-Acetyl-D-glucosamine 6-phosphate + H2O -> Acetate + D-Glucosamine 6-phosphate | cytosol | 3.5.1.25 | WP_057811451.1 | -
Glucosamine-6-phosphate deaminase | D-Glucosamine 6-phosphate + H2O -> D-Fructose 6-phosphate + Ammonium | cytosol | 3.5.99.6 | WP_057809320.1 | -
D-fructose 6-phosphate phosphatase | D-Fructose 6-phosphate + H2O -> D-Fructose + Phosphate | cytosol | - | WP_057809932.1 | -
Hexokinase (D-fructose:ATP) | ATP + D-Fructose -> ADP + D-Fructose 6-phosphate + H+ | cytosol | 2.7.1.4 | - | -
Mannose-6-phosphate isomerase | D-Mannose 6-phosphate <-> D-Fructose 6-phosphate | cytosol | 5.3.1.8 | WP_057809384.1 | -
L-fucose isomerase | D Arabinose <-> D-Ribulose | cytosol | 5.3.1.3 | WP_057810611.1 | -
L-arabinose isomerase | L-Arabinose <-> L-Ribulose | cytosol | 5.3.1.4 | - | -
L-ribulokinase (L-ribulose) | ATP + L-Ribulose -> ADP + H+ + L-Ribulose 5-phosphate | cytosol | 2.7.1.16 | WP_057811126.1 | -
L-ribulose-phosphate 4-epimerase | L-Ribulose 5-phosphate <-> D-Xylulose 5-phosphate | cytosol | 5.1.3.4 | - | -
Cytidine hydrolase | Cytidine + H2O -> Cytosine + D-Ribose | cytosol | 3.2.2.8 | WP_057808404.1 or WP_083483874.1 | -
Deoxyribokinase | ATP + Deoxyribose -> 2-Deoxy-D-ribose 5-phosphate + ADP + H+ | cytosol | 2.7.1.15 | WP_057809962.1 | -
Deoxyribose-phosphate aldolase | 2-Deoxy-D-ribose 5-phosphate -> Acetaldehyde + Glyceraldehyde 3-phosphate | cytosol | 4.1.2.4 | WP_057809940.1 | -
Phosphopentomutase 2 (deoxyribose) | 2-Deoxy-D-ribose 1-phosphate <-> 2-Deoxy-D-ribose 5-phosphate | cytosol | 5.4.2.7 | WP_057809942.1 | -
Fatty acid oxidation (Butanoyl-CoA ) | Butanoyl-CoA + FAD + H2O + NAD+ -> Acetoacetyl-CoA + FADH2 + H+ + NADH | cytosol | - | - | -
Beta-fructofuranosidase | H2O + Sucrose 6-phosphate -> D-Fructose + D-Glucose 6-phosphate | cytosol | 3.2.1.26 | WP_057810023.1 | -
Phosphoglucomutase | D-Glucose 1-phosphate <-> D-Glucose 6-phosphate | cytosol | 5.4.2.5 | WP_057809316.1 or WP_083483870.1 | -
Alpha,alpha-trehalose-phosphate synthase (UDP-forming) | D-Glucose 6-phosphate + UDPglucose -> H+ + Alpha,alpha'-Trehalose 6-phosphate + UDP | cytosol | 2.4.1.15 | - | -
Trehalose-6-phosphate hydrolase | H2O + Alpha,alpha'-Trehalose 6-phosphate -> D-Glucose 6-phosphate + D-Glucose | cytosol | 3.2.1.93 | WP_057810086.1 | -
A-galactosidase (melibiose) | H2O + Melibiose -> D-Galactose + D-Glucose | cytosol | 3.2.1.22 | - | -
Galactokinase | ATP + D-Galactose <-> ADP + Alpha-D-Galactose 1-phosphate + H+ | cytosol | 2.7.1.6 | WP_057809262.1 | -
UDPglucose--hexose-1-phosphate uridylyltransferase | Alpha-D-Galactose 1-phosphate + UDPglucose <-> D-Glucose 1-phosphate + UDPgalactose | cytosol | 2.7.7.12 | - | -
UDPglucose 4-epimerase | UDPglucose <-> UDPgalactose | cytosol | 5.1.3.2 | WP_057808488.1 or WP_057809145.1 | -
Hydroxypyruvate reductase (NADH) | H+ + Hydroxypyruvate + NADH -> (R)-Glycerate + NAD+ | cytosol | 1.1.1.81 | WP_057810361.1 or WP_057811658.1 | -
Hydroxypyruvate reductase (NADPH) | H+ + Hydroxypyruvate + NADPH -> (R)-Glycerate + NADP+ | cytosol | 1.1.1.81 | WP_057810361.1 | -
B-galactosidase | H2O + Lactose -> D-Galactose + D-Glucose | cytosol | 3.2.1.23 | WP_057809482.1 | -
Lactaldehyde dehydrogenase | H2O + L-Lactaldehyde + NAD+ -> 2 H+ + L-Lactate + NADH | cytosol | 1.2.1.22 | - | -
Methylisocitrate lyase | Methylisocitrate <-> Pyruvate + Succinate | cytosol | 4.1.3.30 | - | -
Maltodextrin glucosidase (maltoheptaose) | H2O + Maltoheptaose -> D-Glucose + Maltohexaose | cytosol | 3.2.1.20 | WP_057810086.1 | -
Maltodextrin glucosidase (maltohexaose) | H2O + Maltohexaose -> D-Glucose + Maltopentaose | cytosol | 3.2.1.20 | WP_057810086.1 | -
Maltodextrin glucosidase (maltopentaose) | H2O + Maltopentaose -> D-Glucose + Maltotetraose | cytosol | 3.2.1.74 | WP_057810086.1 | -
Maltodextrin glucosidase (maltotetraose) | H2O + Maltotetraose -> D-Glucose + Maltotriose | cytosol | - | WP_057810086.1 | -
Maltodextrin glucosidase (maltotriose) | H2O + Maltotriose -> D-Glucose + Maltose | cytosol | 3.2.1.20 | WP_057810086.1 | -
Phosphoglycolate phosphatase | 2-Phosphoglycolate + H2O -> Glycolate + Phosphate | cytosol | 3.1.3.18 | WP_083483870.1 | -
Phosphomannomutase | D-Mannose 1-phosphate <-> D-Mannose 6-phosphate | cytosol | 5.4.2.8 | WP_057809211.1 | -
Mannose 6-phosphate phosphatase | H2O + D-Mannose 6-phosphate -> D-Mannose + Phosphate | cytosol | - | WP_057809932.1 or WP_057811695.1 | -
Hexokinase (D-mannose:ATP) | ATP + D-Mannose -> ADP + H+ + D-Mannose 6-phosphate | cytosol | 2.7.1.7 | - | -
Pyruvate synthase | 2-Oxobutanoate + CoA + Ferredoxin (oxidized form 4:2) <-> CO2 + H+ + Propanoyl-CoA + Ferredoxin (reduced form 4:2) | cytosol | - | - | -
2-methylcitrate synthase | H2O + Oxaloacetate + Propanoyl-CoA -> 2-Methylcitrate + CoA + H+ | cytosol | 2.3.3.5 | - | -
Phosphate acetyltransferase | Phosphate + Propanoyl-CoA -> CoA + Propanoyl phosphate | cytosol | 2.3.1.8 | WP_057809298.1 | -
Propionate kinase | ADP + Propanoyl phosphate <-> ATP + Propionate (n-C3:0) | cytosol | 2.7.2.15 | WP_057810071.1 or WP_057811689.1 | -
Acetate-CoA ligase (ADP-forming) | ATP + CoA + Propionate (n-C3:0) -> ADP + Phosphate + Propanoyl-CoA | cytosol | 6.2.1.13 | - | -
Propanediol dehydratase | (S)-Propane-1,2-diol -> H2O + Propanal | cytosol | 4.2.1.28 | WP_057810041.1 and WP_057810043.1 and WP_057810045.1 | -
Sucrose hydrolyzing enzyme | H2O + Sucrose -> D-Fructose + D-Glucose | cytosol | 3.2.1.48 | WP_057810023.1 or WP_057810086.1 | -
Uridine hydrolase | H2O + Uridine -> D-Ribose + Uracil | cytosol | 3.2.2.3 | WP_057808404.1 or WP_083483874.1 | -
Glycerol-3-phosphate dehydrogenase (NADP) | Glycerol 3-phosphate + NADP+ <-> Dihydroxyacetone phosphate + H+ + NADPH | cytosol | 1.1.1.94 | WP_057809206.1 | -
Glycerol-3-phosphatase | Glycerol 3-phosphate + H2O -> Glycerol + Phosphate | cytosol | 3.1.3.21 | WP_057809932.1 | -
Glycerol kinase | ATP + Glycerol -> ADP + Glycerol 3-phosphate + H+ | cytosol | 2.7.1.30 | WP_057808830.1 | -

Genes: WP_057809574.1, WP_057808404.1, WP_057811451.1, WP_057809202.1, WP_057810611.1, WP_083483874.1, WP_057809962.1, WP_057809940.1, WP_057809932.1, WP_057810023.1, WP_057809206.1, WP_057809320.1, WP_057809262.1, WP_057808830.1, WP_057810977.1, WP_057810361.1, WP_057811658.1, WP_057809482.1, WP_057809384.1, WP_057810086.1, WP_057811695.1, WP_083483870.1, WP_057809316.1, WP_057809211.1, WP_057810071.1, WP_057811689.1, WP_057810041.1, WP_057810043.1, WP_057810045.1, WP_057809942.1, WP_057809298.1, WP_057811126.1, WP_057808488.1, WP_057809145.1

Subsystem: Alternate Carbon Metabolism